C1R06 (sirno/niche_expansion_data): Energy Metabolism
Organism: an organism or community that the file does not name
8 reactions and 8 genes.
The model file names no subsystems; reactions are grouped by the subsystem or pathway that their identifiers have in BiGG, VMH, KEGG or MetaCyc, so a group may be only a fragment of its pathway.

1. Quinon:iron(III) oxidoreductase
   2 Fe3+ [extracellular space] + Ubiquinol [cytosol] -> 2 Fe2+ [extracellular space] + 2 H+ [extracellular space] + Ubiquinone [cytosol]

2. Periplasmic Cytochromes Intracellular cytochrome electron transfer (proton coupled, 1 H+ in)
   H+ [cytosol] + Ferricytochrome c [cytosol] + Periplasmic cytochromes c type - reduced [periplasm] -> H+ [periplasm] + Ferrocytochrome C [cytosol] + Periplasmic cytochromes c type oxidized [periplasm]
   Genes: SEED_fig_6666666_304724_peg_2412

3. Cytochrome b Cytochrome c electron transfer
   Ferrocytochrome c C42H53FeN8O6S2 + Ferricytochrome c <-> Ferricytochrome b + Ferrocytochrome C  (cytosol)
   Genes: SEED_fig_6666666_304724_peg_2412

4. Cytochrome b Menaquinone oxidoreductase
   Menaquinol 8 [cytosol] + 2 Ferricytochrome b [cytosol] -> Menaquinone 8 [cytosol] + 2 H+ [periplasm] + 2 Ferrocytochrome c C42H53FeN8O6S2 [cytosol]
   Genes: SEED_fig_6666666_304724_peg_885

5. Menaquinone:FAD oxidoreductase
   FADH2 + Menaquinone 8 -> FAD + Menaquinol 8  (cytosol)
   Genes: SEED_fig_6666666_304724_peg_2606

6. Hydrogenase (menaquinone8: 2 protons)
   2 H+ [cytosol] + H2 [cytosol] + Menaquinone 8 [cytosol] -> Menaquinol 8 [cytosol] + 2 H+ [extracellular space]
   Genes: SEED_fig_6666666_304724_peg_1787 or (SEED_fig_6666666_304724_peg_3835 and SEED_fig_6666666_304724_peg_3836 and SEED_fig_6666666_304724_peg_3837)

7. Rubredoxin oxidoreductase
   NADH + 2 Rubredoxin oxidized -> H+ + NAD+ + 2 Rubredoxin reduced  (cytosol)
   Genes: SEED_fig_6666666_304724_peg_3843

8. Rubredoxin oxygen reductase
   4 H+ + O2 + 4 Rubredoxin reduced -> 2 H2O + 4 Rubredoxin oxidized  (cytosol)
   Genes: SEED_fig_6666666_304724_peg_3843